Glycolysis / Gluconeogenesis in Pseudohaemophilus parahaemolyticus
Subsystem of 735.10 (emmamglass/ProbioticsAndWomensHealth), a genome-scale metabolic model of Pseudohaemophilus parahaemolyticus. It holds 27 reactions and 30 genes.
The model file names no subsystems; reactions are grouped by the subsystem or pathway that their identifiers have in BiGG, VMH, KEGG or MetaCyc, so a group may be only a fragment of its pathway.
The model names genes by KEGG entries, such as hpaa:E5Q53_04505. These are probably homologs, not this organism's own genes.

- 3-Phosphoglycerate + ATP <=> 1,3-Bisphospho-D-glycerate + ADP in the cytosol. 3-PGK (EC 2.7.2.3), encoded by hpaa:E5Q53_04505 or dsd:GD606_04755.
- NAD + Phosphate + Glyceraldehyde3-phosphate <=> NADH + H+ + 1,3-Bisphospho-D-glycerate in the cytosol. 3-phosphoglyceraldehyde dehydrogenase (EC 1.2.1.12, 1.2.1.59), encoded by hpaa:E5Q53_08815.
- Glucose-1-phosphate <=> D-glucose-6-phosphate in the cytosol. Phosphoglucomutase (EC 5.4.2.2, 5.4.2.5), encoded by stur:STURON_00823.
- D-glucose-6-phosphate <=> beta-D-Glucose 6-phosphate in the cytosol. Glucose-6-Phosphate Isomerase (EC 5.1.3.15, 5.3.1.9), encoded by hpaa:E5Q53_03445 or stek:AXG53_18125 or hpaa:E5Q53_05405.
- beta-D-Glucose 6-phosphate <=> D-fructose-6-phosphate in the cytosol. Glucose-6-Phosphate Isomerase (EC 5.3.1.9), encoded by hpaa:E5Q53_03445.
- ATP + beta-D-Glucose <=> ADP + H+ + beta-D-Glucose 6-phosphate in the cytosol. Glucokinase (EC 2.7.1.1, 2.7.1.2), encoded by masy:DPH57_25640.
- Dihydrolipoamide-E + NAD <=> Enzyme N6-(lipoyl)lysine + NADH + H+ in the cytosol. Enzyme N6-(Dihydrolipoyl)Lysine:Nad+ Oxidoreductase; Dihydrolipoyl Dehydrogenase (EC 1.8.1.4), encoded by hpaa:E5Q53_01155.
- 3-Phosphoglycerate <=> 2-Phospho-D-glycerate in the cytosol. 2-Phospho-D-glycerate 2,3-phosphomutase (EC 5.4.2.1, 5.4.2.11, 5.4.2.12), encoded by hpaa:E5Q53_02525.
- 2-Phospho-D-glycerate <=> Phosphoenolpyruvate + H2O in the cytosol. 14-3-2-protein (EC 4.2.1.11), encoded by hpaa:E5Q53_02885.
- ATP + Oxaloacetate <=> ADP + CO2 + Phosphoenolpyruvate in the cytosol. ATP:oxaloacetate carboxy-lyase (transphosphorylating) (EC 4.1.1.49), encoded by hpaa:E5Q53_09320.
- ADP + Phosphoenolpyruvate + H+ <=> ATP + Pyruvate in the cytosol. ATP:pyruvate 2-O-phosphotransferase (EC 2.7.1.40), encoded by hpaa:E5Q53_09285.
- Pyruvate + TPP + H+ => CO2 + 2-Hydroxyethyl-ThPP in the cytosol. pyruvate dehydrogenase E1 component alpha subunit (EC 1.2.4.1, 2.2.1.6, 4.1.1.1), encoded by hpaa:E5Q53_01400 or hpaa:E5Q53_03050 or hpas:JL26_05320 or hpaa:E5Q53_01165 or hpaa:E5Q53_01395.
- Lipoamide + 2-Hydroxyethyl-ThPP <=> TPP + S-Acetyldihydrolipoamide in the cytosol. 2-(alpha-Hydroxyethyl)thiamine diphosphate:lipoamide (EC 1.2.4.1), encoded by hpaa:E5Q53_01165.
- Acetyl-CoA + Dihydrolipoamide <=> S-Acetyldihydrolipoamide + CoA in the cytosol. DIHYDLIPACETRANS-RXN (EC 2.3.1.12), encoded by hpaa:E5Q53_01160.
- 2 Oxidizedferredoxin + CoA + Pyruvate <=> 2 Reducedferredoxin + CO2 + Acetyl-CoA + H+ in the cytosol. pyruvate synthase (EC 1.2.7.-, 1.2.7.1), encoded by abri:DFR85_13875.
- Ethanol + NAD <=> NADH + H+ + Acetaldehyde in the cytosol. ALCOHOL-DEHYDROG-RXN (EC 1.1.1.1, 1.1.1.71), encoded by hpaa:E5Q53_07335.
- D-Glucose <=> beta-D-Glucose in the cytosol. Aldose 1-epimerase (EC 5.1.3.3), encoded by hpaa:E5Q53_08940.
- H2O + Glucose-1-phosphate => Phosphate + ALPHA-D-GLUCOSE in the cytosol. Alpha-D-Glucose-1-Phosphate Phosphohydrolase (EC 3.1.3.10), encoded by hay:C3V42_03105.
- ATP + ALPHA-D-GLUCOSE <=> ADP + H+ + 6-O-phosphonato-alpha-D-glucopyranose in the cytosol. ATP:alpha-D-glucose 6-phosphotransferase (EC 2.7.1.1, 2.7.1.2), encoded by masy:DPH57_25640.
- 6-O-phosphonato-alpha-D-glucopyranose <=> 6-O-phosphonato-beta-D-fructofuranose in the cytosol. RXN-6182 (EC 5.3.1.9), encoded by hpaa:E5Q53_03445.
- 6-O-phosphonato-beta-D-fructofuranose + ATP <=> ADP + H+ + 1,6-di-O-phosphonato-beta-D-fructofuranose in the cytosol. 6-phosphofructokinase (EC 2.7.1.11), encoded by hpaa:E5Q53_08480.
- 1,6-di-O-phosphonato-beta-D-fructofuranose <=> Glycerone-phosphate + Glyceraldehyde3-phosphate in the cytosol. 1,6-Diphosphofructose aldolase (EC 4.1.2.13), encoded by hpaa:E5Q53_04510.
- Glyceraldehyde3-phosphate <=> Glycerone-phosphate in the cytosol. Triosephosphate Isomerase (EC 5.3.1.1), encoded by asi:ASU2_07545.
- H2O + 1,6-di-O-phosphonato-beta-D-fructofuranose <=> Phosphate + 6-O-phosphonato-beta-D-fructofuranose in the cytosol. D-fructose 1,6-diphosphatase (EC 3.1.3.11), encoded by hpaa:E5Q53_03210 or hpaa:E5Q53_09690.
- Protein N-pros-phosphohistidine + ALPHA-D-GLUCOSE <=> Protein histidine + 6-O-phosphonato-alpha-D-glucopyranose in the cytosol. Protein-N(pai)-phosphohistidine:sugar N(pai)-phosphotransferase (EC 2.7.1.69), encoded by hpaa:E5Q53_03515 or aah:CF65_01875.
- Salicin + Protein N-pros-phosphohistidine <=> Salicin-6P + Protein histidine in the cytosol. Protein-N(pai)-phosphohistidine:sugar N(pai)-phosphotransferase (EC 2.7.1.69), encoded by hpaa:E5Q53_03515.
- Ursin + Protein N-pros-phosphohistidine <=> Arbutin-6P + Protein histidine in the cytosol. Protein-N(pai)-phosphohistidine:sugar N(pai)-phosphotransferase (EC 2.7.1.69), encoded by hpaa:E5Q53_03515.